Path2Models BMID000000140768: Nitrotoluene degradation
Organism: Streptomyces griseus subsp. griseus (strain JCM 4626 / NBRC 13350)
4 reactions and 2 genes.
The model assigns no subsystems; reactions are grouped by the KEGG pathway of their KEGG reaction, so a group may be only a fragment of its pathway. Arrows are two-way because the pipeline did not curate directions.

1. R08034 (MNXR17778_i), EC 1.12.7.2, 1.12.99.6, 1.2.7.1, 1.2.7.4, 1.2.99.2, 2.1.1.245
   2,4-Diamino-6-nitrotoluene <-> 2,4-Diamino-6-hydroxylaminotoluene  (intracellular)
   Genes: SGR_1354

2. R08042 (MNXR17785_i), EC 1.-.-.-
   H2O + 2-hydroxylamino-4,6-dinitrotoluene + 2 NAD(+) <-> 2 H(+) + 2 NADH(2-) + 2,4,6-trinitrotoluene  (intracellular)
   Genes: SGR_5630

3. R08017 (MNXR17762_i), EC 1.-.-.-
   2 H(+) + 2 NADH(2-) + 2,4,6-trinitrotoluene <-> 4-hydroxylamino-2,6-dinitrotoluene + H2O + 2 NAD(+)  (intracellular)
   Genes: SGR_5630

4. R08014 (MNXR8970_i), EC 1.-.-.-, 1.7.1.-
   2 H(+) + 2,4,6-trinitrotoluene + 2 NADPH <-> 4-hydroxylamino-2,6-dinitrotoluene + H2O + 2 NADP(+)  (intracellular)
   Genes: SGR_5630